EMBL GEMs Mycobacterium avium subsp avium Env 77: TCA cycle
Organism: Mycobacterium avium subsp avium Env 77
5 reactions and 6 genes.
The model file names no subsystems; reactions are grouped by the subsystem or pathway that their identifiers have in BiGG, VMH, KEGG or MetaCyc, so a group may be only a fragment of its pathway.

1. FRD5, EC 1.3.99.1
   Fumarate + Menaquinol 6 -> Succinate + Menaquinone 6  (cytosol)

2. 2-oxoglutarate synthase (rev), EC 1.2.7.3
   2-Oxoglutarate + CoA + H+ + Oxidized ferredoxin -> CO2 + Succinyl-CoA + Reduced ferredoxin  (cytosol)

3. Pyruvate carboxylase, EC 6.4.1.1
   ATP + Bicarbonate + Pyruvate -> ADP + H+ + Oxaloacetate + Phosphate  (cytosol)
   Genes: WP_019735931.1 or WP_019738980.1 or WP_043336658.1

4. Pyruvate dehydrogenase (dihydrolipoamide dehydrogenase) reversible, EC 1.8.1.4
   NAD+ + Dihydrolipoamide -> H+ + NADH + Lipoamide  (cytosol)
   Genes: WP_019736877.1 or (WP_019735757.1 and WP_065289191.1)

5. Oxoglutarate dehydrogenase (lipoamide), EC 1.2.4.2
   2-Oxoglutarate + H+ + Lipoamide <-> CO2 + S Succinyldihydrolipoamide  (cytosol)

Genes: WP_019735931.1, WP_019738980.1, WP_043336658.1, WP_019736877.1, WP_019735757.1, WP_065289191.1